Pyruvate metabolism in an organism or community that the file does not name
Subsystem of nvulgaris (SophiaSantos/DesignOptimizationMicrobialCommunities), a genome-scale metabolic model of an organism or community that the file does not name. It holds 9 reactions.
The model file names no subsystems; reactions are grouped by the subsystem or pathway that their identifiers have in BiGG, VMH, KEGG or MetaCyc, so a group may be only a fragment of its pathway.

1. Acetyl-CoA+H2O+Glyoxylate=>(S)-Malate+CoA (R00472_C4__cytop)
   mal L (S)-Malate + coa CoA -> glx Glyoxylate + h2o H2O + accoa Acetyl-CoA  (CYTOPLASMIC)

2. (S)-Malate+NADP+<=>Pyruvate+CO2+NADPH+H+ (R00216_C4__cytop)
   mal L (S)-Malate + nadp NADP+ <-> nadph NADPH + co2 CO2 + pyr Pyruvate + h H+  (CYTOPLASMIC)

3. Nucleosidetriphosphate+Pyruvate<=>NDP+Phosphoenolpyruvate (R02320_C4__cytop)
   C00201_Nucleoside triphosphate_C5H12O13P3R + pyr Pyruvate <-> pep Phosphoenolpyruvate + C00454 NDP  (CYTOPLASMIC)

4. H2O+Phosphoenolpyruvate+CO2=>Orthophosphate+Oxaloacetate (R00345_C4__cytop)
   pep Phosphoenolpyruvate + co2 CO2 + h2o H2O -> oaa Oxaloacetate + pi Orthophosphate  (CYTOPLASMIC)

5. Oxaloacetate=>Pyruvate+CO2 (R00217_C4__cytop)
   oaa Oxaloacetate -> co2 CO2 + pyr Pyruvate  (CYTOPLASMIC)

6. ATP+Pyruvate+Orthophosphate=>AMP+Phosphoenolpyruvate+Diphosphate (R00206_C4__cytop)
   pi Orthophosphate + atp ATP + pyr Pyruvate -> ppi Diphosphate + pep Phosphoenolpyruvate + amp AMP  (CYTOPLASMIC)

7. ATP+Acetate<=>Diphosphate+Acetyladenylate (R00316_C4__cytop)
   ac Acetate + atp ATP <-> ppi Diphosphate + HC01672_Acetyl adenylate_C12H16N5O8P  (CYTOPLASMIC)

8. Acetyladenylate+CoA=>AMP+Acetyl-CoA (R00236_C4__cytop)
   coa CoA + HC01672_Acetyl adenylate_C12H16N5O8P -> amp AMP + accoa Acetyl-CoA  (CYTOPLASMIC)

9. Acetylphosphate+H2O=>Acetate+Orthophosphate (R00317_C4__cytop)
   h2o H2O + actp_Acetyl phosphate_C2H5O5P -> ac Acetate + pi Orthophosphate  (CYTOPLASMIC)